Pathway: Nucleotide excision repair - Streptomyces sp. YIM 121038
KEGG pathway styi03420
Organism: Streptomyces sp. YIM 121038 (Prokaryotes > Bacteria > Actinomycetota > Streptomyces)
Derived from the reference map by orthology, which does not show that the pathway is active here.
Class: Genetic Information Processing > Replication and repair

Genes
* mfd (C9F11_17180): (GenBank) Transcription-repair-coupling factor [K03723; EC 5.6.2.4]
* uvrA2 (C9F11_10940): (GenBank) UvrABC system protein A [K03701]
* uvrA4 (C9F11_34800): (GenBank) UvrABC system protein A [K03701]
* uvrA5 (C9F11_36145): (GenBank) UvrABC system protein A [K03701]
* uvrB (C9F11_10990): (GenBank) UvrABC system protein B [K03702]
* uvrC (C9F11_10895): (GenBank) UvrABC system protein C [K03703]
* uvrD2 (C9F11_25065): (GenBank) ATP-dependent DNA helicase UvrD1 [K03657; EC 5.6.2.4]
* uvrD3 (C9F11_26780): (GenBank) ATP-dependent DNA helicase UvrD1 [K03657; EC 5.6.2.4]
* uvrD4 (C9F11_26800): (GenBank) ATP-dependent DNA helicase UvrD2 [K03657; EC 5.6.2.4]
* polA3 (C9F11_11240): (GenBank) DNA polymerase I [K02335; EC 2.7.7.7]
* ligA (C9F11_28485): (GenBank) DNA ligase [K01972; EC 6.5.1.2]
* C9F11_18710: hypothetical protein [K10843; EC 5.6.2.4]
